Pathway: Nitrogen metabolism - Bifidobacterium bifidum PRL2010
KEGG pathway bbp00910
Organism: Bifidobacterium bifidum PRL2010 (Prokaryotes > Bacteria > Actinomycetota > Bifidobacterium)
The steps and any description are KEGG's general ones. This genome's genes are matched to them by orthology.
Class: Metabolism > Energy metabolism

[Reactions]
- Ammonia => L-Glutamine. ATP + L-Glutamate + Ammonia <=> ADP + Orthophosphate + L-Glutamine (R00253, EC 6.3.1.2). Catalysed by glutamine synthetase: glnA (BBPR_0531), glnA (BBPR_0688).
- L-Glutamate <=> Ammonia. L-Glutamate + NADP+ + H2O <=> 2-Oxoglutarate + Ammonia + NADPH + H+ (R00248, EC 1.4.1.13, 1.4.1.4). Catalysed by glutamate dehydrogenase (NADP+): gdhA (BBPR_0021); glutamate synthase (NADPH) large chain: gltB (BBPR_0842); glutamate synthase (NADPH) small chain: gltD (BBPR_0844).
- L-Glutamine => L-Glutamate. 2 L-Glutamate + NADP+ <=> L-Glutamine + 2-Oxoglutarate + NADPH + H+ (R00114, EC 1.4.1.13). Catalysed by glutamate synthase (NADPH) large chain: gltB; glutamate synthase (NADPH) small chain: gltD.
- CO2 => HCO3-. HCO3- + H+ <=> CO2 + H2O (R10092, EC 4.2.1.1). Catalysed by carbonic anhydrase: icfA (BBPR_0038).
